SRR9222438.asm1 (Gibbons-Lab/2021_microbiome_course_data): Lysine metabolism
Organism: an organism or community that the file does not name
6 reactions and 1 gene.
The model file names no subsystems; reactions are grouped by the subsystem or pathway that their identifiers have in BiGG, VMH, KEGG or MetaCyc, so a group may be only a fragment of its pathway.

1. Lysine racemase, EC 5.1.1.5, 5.1.1.9
   L-Lysine <=> D-Lysine  (cytosol)
   Genes: k141_37_156

2. D Lysine2 oxoglutarate aminotransferase
   2-Oxoglutarate + D-Lysine <=> 6-Amino-2-oxohexanoate + D-Glutamate  (cytosol)

3. PPD2CSPp spontaneous cyclization reaction
   6-Amino-2-oxohexanoate => Delta1-Piperideine-2-carboxylate + H2O  (cytosol)
   Genes: none (spontaneous)

4. L PipecolateNADP 2 oxidoreductase, EC 1.5.1.1, 1.5.1.21, 1.5.1.25
   Delta1-Piperideine-2-carboxylate + H+ + NADPH => L-pipecolic acid; piperidine-2-carboxylic acid + NADP+  (cytosol)

5. L Pipecolateoxygen 1 6 oxidoreductase, EC 1.5.3.7
   L-pipecolic acid; piperidine-2-carboxylic acid + O2 => Hydrogen peroxide + H+ + 2,3,4,5-Tetrahydropyridine-2-carboxylate  (cytosol)

6. AAPSAS, EC 1.2.1.31, 1.4.1.18
   H2O + H+ + 2,3,4,5-Tetrahydropyridine-2-carboxylate <=> L 2 Aminoadipate 6 semialdehyde  (cytosol)
   Genes: none (spontaneous)